ModelinRefCondition_atocophe_c (bgoli/cbmpy-dev): genome-scale metabolic model of an organism or community that the file does not name
File ModelinRefCondition_atocophe_c.xml in the GitHub repository bgoli/cbmpy-dev.
Model "FAMESynFBAModel_5a03c09ddb57799ed03435916b9114e0" (cbmpy_fbc_model) generated with CBMPy (0.7.3.346) on Sun, 09 Oct 2016 21:55:57.

The model has 905 reactions, 817 metabolites and 0 genes. Metabolites by compartment: cytosol 696, periplasm 59, extracellular space 52, thylakoid lumen 10.
The model file names no subsystems; reactions are grouped by the subsystem or pathway that their identifiers have in BiGG, VMH, KEGG or MetaCyc, so a group may be only a fragment of its pathway.

Subsystems (reactions, genes):
- Cell Envelope Biosynthesis: 70, 0
- Cofactor and Prosthetic Group Biosynthesis: 67, 0
- Exchange and demand reactions: 61, 0
- Reactions with no subsystem: 47, 0
- Transport, Outer Membrane Porin: 44, 0
- Nucleotide Salvage Pathway: 40, 0
- Transport: 35, 0
- Arginine and proline metabolism: 34, 0
- Fatty acid biosynthesis: 30, 0
- Glycerophospholipid metabolism: 24, 0
- Transport, Inner Membrane: 23, 0
- Galactolipids metabolism: 23, 0
- Glycolysis / Gluconeogenesis: 22, 0
- Alternate Carbon Metabolism: 19, 0
- Tyrosine, Tryptophan, and Phenylalanine Metabolism: 19, 0
- tRNA charging: 19, 0
- Porphyrin and chlorophyll metabolism: 19, 0
- Purine and Pyrimidine Biosynthesis: 17, 0
- Oxidative Phosphorylation: 16, 0
- Valine, leucine, and isoleucine metabolism: 14, 0
- Carotenoid biosynthesis: 13, 0
- Pentose phosphate pathway: 12, 0
- Folate Metabolism: 12, 0
- Photosynthesis: 11, 0
- Inorganic Ion Transport and Metabolism: 11, 0
- Sulfolipid Biosynthesis: 10, 0
- Histidine metabolism: 10, 0
- Threonine and Lysine Metabolism: 10, 0
- Citric Acid Cycle: 7, 0
- Ubiquinone and other pterpenoids biosynthesis: 7, 0
- Alanine and Aspartate Metabolism: 6, 0
- Cysteine Metabolism: 6, 0
- Glutamate metabolism: 6, 0
- Lipopolysaccharide Biosynthesis / Recycling: 5, 0
- Pyruvate metabolism: 5, 0
- Glyoxylate and dicarboxylate metabolism: 5, 0
- Nitrogen metabolism: 5, 0
- Methionine Metabolism: 5, 0
- Vitamins and Cofactor Biosynthesis: 4, 0
- Riboflavin metabolism: 3, 0
- Starch and sucrose metabolism: 3, 0
- Fructose and mannose metabolism: 3, 0
- Terpenoid backbone biosynthesis: 3, 0
- Methylglyoxal Metabolism: 3, 0
- Anaplerotic Reactions: 3, 0
- Membrane Lipid Metabolism: 3, 0
- Peptidoglycan biosynthesis: 2, 0
- Vitamin B6 metabolism: 2, 0
- Butanoate metabolism: 2, 0
- Glyoxylate Metabolism: 2, 0
- Cofactor biosynthesis: Vitamin B12: 2, 0
- Heme Degradation: 2, 0
- PHB byosynthesis: 2, 0
- Nucleotides: 2, 0
- cyanophycin metabolism: 2, 0
- Central Metabolism: 2, 0
- Steroid biosynthesis: 2, 0
- Purine metabolism: 2, 0
- NAD Metabolism: 2, 0
- Pyrimidine metabolism: 2, 0
- Gluconeogenesis: 2, 0
- Glycine, serine, alanine, and threonine metabolism: 2, 0
- Polyprenyl Metabolism: 2, 0
- Glycogen and sucrose metabolism: 2, 0
- Tyrosine metabolism: 2, 0
- Folate biosynthesis: 2, 0
- Galactose metabolism: 2, 0
- Glutathione metabolism: 2, 0
- Glycine and Serine Metabolism: 2, 0
- Purine synthesis: 2, 0
- Transport: Thylakoid Membrane: 2, 0
- Nucleotide Metabolism: 1, 0
- Tetrahydrobiopterin: 1, 0
- ROS Detoxification: 1, 0
- Respiration: 1, 0
- Carbon fixation: 1, 0
- TCA cycle: 1, 0
- Amino Acid Metabolism: 1, 0
- Sulfur Cysteine and methionine metabolism: 1, 0
- Sterol Metabolism: 1, 0
- beta-Alanine metabolism: 1, 0
- Pyridoxine Metabolism: 1, 0
- Hydrogen production: 1, 0
- Phenylalanine metabolism: 1, 0
- Transport, Outer Membrane: 1, 0
- Cholesterol metabolism: 1, 0
- Thiamin Biosynthesis: 1, 0
- Thiamine metabolism: 1, 0
- CoA Biosynthesis: 1, 0
- Transport, extracellular: 1, 0
- Urea cycle/amino group metabolism: 1, 0
- Calvin cycle/Pentose phosphate pathway: 1, 0
- Biomass and maintenance functions: 1, 0
- IMP Biosynthesis: 1, 0
- Transport, ABC system: 1, 0
- Vitamin B12 metabolism: 1, 0
- COA SYNTHESIS: 1, 0
- Tryptophan metabolism: 1, 0
- Peptidoglycan Metabolism: 1, 0
- Cofactor and Prosthetic Group Biosynthesis, Porphyrin and Chlorophyll Metabolism: 1, 0
- Heme synthesis: 1, 0
- Inositol phosphate metabolism: 1, 0
- Terpenoid Biosynthesis: 1, 0
- Phenylalanine, tyrosine and tryptophan biosynthesis: 1, 0
- Glycerolipid metabolism: 1, 0
- Phylloquinone biosynthesis: 1, 0
- Glycine, serine and threonine metabolism: 1, 0
- Methionine and cysteine metabolism: 1, 0
- UREA CYCLE: 1, 0
- Photorespiration/Glyoxylate Degredation: 1, 0
- Aminosugar metabolism: 1, 0
- Carbohydrate Metabolism: 1, 0

Biomass reaction BiomassLipid: 0.13211 Digalactosyl-diacylglycerol(n-C16) + 0.009757 Digalactosyl-diacylglycerol(n-C16_1) + 0.00226 Digalactosyl-diacylglycerol(n-C18_0) + 0.002953 Digalactosyl-diacylglycerol(n-C18_1) + 0.002953 Digalactosyl-diacylglycerol(n-C18_1) + 0.033727 Digalactosyl-diacylglycerol(n-C18_2) + 0.073361 Digalactosyl-diacylglycerol(n-C18_3) + 0.000963 Digalactosyl-diacylglycerol(n-C18_3) + 0.00398 Digalactosyl-diacylglycerol(n-C18_4) + 0.192938 1,2-Diacyl-3-beta-D-galactosyl-sn-glycerol (n-C16) + 0.01123 1,2-Diacyl-3-beta-D-galactosyl-sn-glycerol (n-C16_1) + 0.000497 1,2-Diacyl-3-beta-D-galactosyl-sn-glycerol (n-C18_0) + 0.004602 1,2-Diacyl-3-beta-D-galactosyl-sn-glycerol (n-C18_1) + 0.004602 1,2-Diacyl-3-beta-D-galactosyl-sn-glycerol (n-C18_1) + 0.061434 1,2-Diacyl-3-beta-D-galactosyl-sn-glycerol (n-C18_2) + 0.091587 1,2-Diacyl-3-beta-D-galactosyl-sn-glycerol (n-C18_3) + 0.00046 1,2-Diacyl-3-beta-D-galactosyl-sn-glycerol (n-C18_3) + 0.002761 1,2-Diacyl-3-beta-D-galactosyl-sn-glycerol (n-C18_4) + 0.05087 Phosphatidylglycerol (dihexadecanoyl, n-C16_0) + 0.000867 Phosphatidylglycerol (dihexadec-9-enoyl, n-C16_1) + 0.001744 Phosphatidylglycerol (dioctadecanoyl, n-C18_0) + 0.003246 Phosphatidylglycerol (dioctadec-9-enoyl, n-C18_1) + 0.003246 Phosphatidylglycerol (dioctadec-enoyl, n-C18_1) + 0.032967 Phosphatidylglycerol (dioctadec-9-12-dienoyl, n-C18_2) + 6e-06 Phosphatidylglycerol (dioctadec-6-9-12-trienoyl, n-C18_3) + 0.008236 Phosphatidylglycerol (dioctadec-9-12-15-trienoyl, n-C18_3) + 6e-06 Phosphatidylglycerol (dioctadec-6-9-12-15-tetraenoyl, n-C18_4) + 0.151958 Sulfoquinovosyldiacylglycerol (n-C16_0) + 0.017555 Sulfoquinovosyldiacylglycerol (n-C16_1) + 0.003336 Sulfoquinovosyldiacylglycerol (n-C18_0) + 0.01952 Sulfoquinovosyldiacylglycerol (n-C18_1) + 0.01952 Sulfoquinovosyldiacylglycerol (n-C18_1) + 0.051887 Sulfoquinovosyldiacylglycerol (n-C18_2) + 0.001606 Sulfoquinovosyldiacylglycerol (n-C18_3) + 0.002224 Sulfoquinovosyldiacylglycerol (n-C18_3) + 6e-06 Sulfoquinovosyldiacylglycerol (n-C18_4) => Biomass Lipid

Biomass reaction BiomassProtein: 0.0849442 L-Alanine + 0.050423 L-Arginine + 0.0405602 L-Asparagine + 0.050323 L-Aspartate + 0.00996374 L-Cysteine + 0.0556556 L-Glutamine + 0.0605881 L-Glutamate + 0.0738726 Glycine + 0.018619 L-Histidine + 0.0628011 L-Isoleucine + 0.114131 L-Leucine + 0.0418688 L-Lysine + 0.0196255 L-Methionine + 0.040158 L-Phenylalanine + 0.0513274 L-Proline + 0.0580707 L-Serine + 0.0549512 L-Threonine + 0.0154991 L-Tryptophan + 0.0291865 L-Tyrosine + 0.0674315 L-Valine + 4.32 ATP + 4.32 H2O => 4.32 ADP + 4.32 Phosphate + 4.32 H+ + Biomass Protein